KBase model GCF_001553195.1: Valine, leucine and isoleucine biosynthesis
Organism: Mycoplasmopsis canis PG 14
4 reactions.
The model file names no subsystems; reactions are grouped by the subsystem or pathway that their identifiers have in BiGG, VMH, KEGG or MetaCyc, so a group may be only a fragment of its pathway.

- 2,3-Dihydroxy-3-methylvalerate => H2O + 3MOP in the cytosol. (R)-2,3-Dihydroxy-3-methylpentanoate hydro-lyase (EC 4.2.1.9), no gene assigned.
- NADH + NH3 + H+ + 3MOP => H2O + NAD + L-Isoleucine in the cytosol. L-Isoleucine:NAD+ oxidoreductase(deaminating) (EC 1.4.1.9), no gene assigned.
- Pyruvate + H+ + 2-Oxobutyrate => CO2 + 2-Aceto-2-hydroxybutanoate in the cytosol. pyruvate:2-oxobutanoate acetaldehydetransferase (decarboxylating) (EC 2.2.1.6), no gene assigned.
- H2O + Acetyl-CoA + 3-Methyl-2-oxobutanoate => CoA + H+ + 2-Isopropylmalate in the cytosol. acetyl-CoA:3-methyl-2-oxobutanoate C-acetyltransferase (thioester-hydrolysing, carboxymethyl-forming) (EC 2.3.3.13, 4.1.3.12), no gene assigned.